Path2Models BMID000000141421: Glycerolipid metabolism
Organism: Bacillus cereus (strain ATCC 10987)
13 reactions and 15 genes.
The model assigns no subsystems; reactions are grouped by the KEGG pathway of their KEGG reaction, so a group may be only a fragment of its pathway. Arrows are two-way because the pipeline did not curate directions.

reaction | equation | compartment | EC | gene rule | PMID
ATP:(R)-glycerate 3-phosphotransferase | H(+) + 3-phospho-D-glycerate + ADP ⇌ D-glycerate + ATP | intracellular | 2.7.1.31 | BCE_0153 | -
D-Glyceraldehyde:NAD+ oxidoreductase | H2O + D-glyceraldehyde + NAD(+) ⇌ 2 H(+) + NADH(2-) + D-glycerate | intracellular | 1.2.1.3 | BCE_1397 or BCE_2860 or BCE_3569 | -
triacylglycerol acylhydrolase | H2O + a triacylglycerol ⇌ H(+) + 1,2-diacyl-sn-glycerol + fatty acid anion | intracellular | 3.1.1.3, 3.1.1.34, 3.1.1.79 | BCE_2625 or BCE_5022 | -
UDPglucose:1,2-diacylglycerol 3-D-glucosyltransferase | H(+) + UDP + 3-D-Glucosyl-1,2-diacylglycerol ⇌ UDP-D-glucose(2-) + 1,2-diacyl-sn-glycerol | intracellular | 2.4.1.157 | BCE_0565 | -
1,2-diacyl-sn-glycerol acylhydrolase | H2O + 1,2-diacyl-sn-glycerol ⇌ H(+) + a monoacylglycerol + fatty acid anion | intracellular | 3.1.1.-, 3.1.1.3, 3.1.1.79 | BCE_2625 or BCE_5022 | -
ATP:1,2-diacylglycerol 3-phosphotransferase | H(+) + a 1,2-diacylglycerol-3-phosphate + ADP ⇌ ATP + 1,2-diacyl-sn-glycerol | intracellular | 2.7.1.107 | BCE_4382 | -
1,2-diacyl-sn-glycerol 3-phosphate phosphohydrolase | 1,2-diacyl-sn-glycerol + phosphate ⇌ a 1,2-diacylglycerol-3-phosphate + H2O | intracellular | 3.1.3.4, 3.1.3.81 | BCE_4382 | -
acyl-CoA:1-acyl-sn-glycerol-3-phosphate 2-O-acyltransferase | a 1,2-diacylglycerol-3-phosphate + CoA ⇌ 1-acyl-sn-glycerol 3-phosphate + acyl-CoA | intracellular | 2.3.1.51 | BCE_0230 or BCE_2270 | -
acyl-CoA:sn-glycerol-3-phosphate 1-O-acyltransferase | CoA + 1-acyl-sn-glycerol 3-phosphate ⇌ acyl-CoA + sn-glycerol 3-phosphate(2-) | intracellular | 2.3.1.15 | BCE_3624 or BCE_3895 | -
acyl-CoA:1,2-diacyl-sn-glycerol O-acyltransferase | CoA + a triacylglycerol ⇌ acyl-CoA + 1,2-diacyl-sn-glycerol | intracellular | 2.3.1.20 | BCE_2625 or BCE_5022 | -
ATP:glycerol 3-phosphotransferase | H(+) + sn-glycerol 3-phosphate(2-) + ADP ⇌ ATP + alditol | intracellular | 2.7.1.30 | BCE_1125 | -
sn-glycerol-3-phosphate phosphohydrolase | H2O + sn-glycerol 3-phosphate(2-) ⇌ alditol + phosphate | intracellular | 3.1.3.21 | BCE_1125 | -
ATP:glycerone phosphotransferase | H(+) + ADP + glycerone phosphate ⇌ ATP + glycerone | intracellular | 2.7.1.29 | BCE_1052 or BCE_1054 | -